Tryptophan metabolism in Pseudomonas putida S12
Subsystem of AGORA2 Pseudomonas putida S12, a genome-scale metabolic model of Pseudomonas putida S12, version 2.01. It holds 10 reactions and 19 genes.
Reactions are grouped by the subsystem they have in other AGORA2 strains.

- 2 Acetyl-CoA <-> Acetoacetyl-CoA + Coenzyme A in the cytoplasm. Acetyl Coenzyme A C-Acetyltransferase (EC 2.3.1.9), encoded by RPPX_RS17605 or RPPX_RS21525 or RPPX_RS06295 or RPPX_RS25450 or RPPX_RS18415 or RPPX_RS18015 or RPPX_RS18015 or RPPX_RS18415 or RPPX_RS17605 or RPPX_RS25450 or RPPX_RS06295 or RPPX_RS13870.
- chorismate + L-glutamine -> anthranilate + L-glutamate + proton + Pyruvate in the cytoplasm. anthranilate synthase (EC 4.1.3.27), encoded by 1215087.3.452_2.peg or 1215087.3.5706_1.peg.
- anthranilate + 5-Phospho-alpha-D-ribose 1-diphosphate -> Diphosphate + N-(5-Phospho-D-ribosyl)anthranilate in the cytoplasm. anthranilate phosphoribosyltransferase (EC 2.4.2.18), encoded by 1215087.3.451_5.peg.
- N-(5-Phospho-D-ribosyl)anthranilate <-> 1-(2-Carboxyphenylamino)-1-deoxy-D-ribulose 5-phosphate in the cytoplasm. phosphoribosylanthranilate isomerase (EC 5.3.1.24), encoded by 1215087.3.2194_6.peg.
- 1-(2-Carboxyphenylamino)-1-deoxy-D-ribulose 5-phosphate + proton -> C-(3-Indolyl)-glycerol 3-phosphate + Carbon dioxide + Water in the cytoplasm. indole-3-glycerol-phosphate synthase (EC 4.1.1.48), encoded by 1215087.3.450_9.peg.
- C-(3-Indolyl)-glycerol 3-phosphate + L-serine -> Glyceraldehyde 3-phosphate + Water + L-tryptophan in the cytoplasm. tryptophan synthase (indoleglycerol phosphate) (EC 4.2.1.20), encoded by 1215087.3.723_10.peg or 1215087.3.724_11.peg.
- C-(3-Indolyl)-glycerol 3-phosphate <-> Glyceraldehyde 3-phosphate + Indole in the cytoplasm. (1S,2R)-1-C-(indol-3-yl)glycerol 3-phosphate (EC 4.2.1.20), encoded by RPPX_RS08960 and RPPX_RS08965.
- Indole + L-serine -> Water + L-tryptophan in the cytoplasm. tryptophan synthase (indole) (EC 4.2.1.122, 4.2.1.20), encoded by RPPX_RS08965 and RPPX_RS08960.
- proton + L-tryptophan -> Carbon dioxide + Tryptamine in the cytoplasm. L-Tryptophan Decarboxy-Lyase (EC 4.1.1.28), encoded by RPPX_RS20000.
- chorismate + Ammonium -> anthranilate + Water + proton + Pyruvate in the cytoplasm. anthranilate synthase 2 (EC 4.1.3.27), encoded by RPPX_RS07180 and RPPX_RS07170.